One subsystem of iOpol_ita (iAMB-RWTH-Aachen/Opol-GSMM), a genome-scale metabolic model of an organism or community that the file does not name: 5 reactions and 5 genes.
The model file names no subsystems; reactions are grouped by the subsystem or pathway that their identifiers have in BiGG, VMH, KEGG or MetaCyc, so a group may be only a fragment of its pathway.

- H2O + (Glc)3(GlcNAc)2(Man)9(Asn)1 => D-Glucose + (Glc)2(GlcNAc)2(Man)9(Asn)1 in the endoplasmic reticulum. mannosyl-oligosaccharide glucosidase, endoplasmic reticulum (EC 3.2.1.106), encoded by OGAPODRAFT_17359. NOTES: PAS_chr1-1_0215
- H2O + (Glc)2(GlcNAc)2(Man)9(Asn)1 => D-Glucose + (Glc)1(GlcNAc)2(Man)9(Asn)1 in the endoplasmic reticulum. mannosyl-oligosaccharide glucosidase, endoplasmic reticulum (EC 3.2.1.84), encoded by OGAPODRAFT_102982. NOTES: PAS_chr2-1_0778
- H2O + (Glc)1(GlcNAc)2(Man)9(Asn)1 => D-Glucose + (GlcNAc)2(Man)9(Asn)1 in the endoplasmic reticulum. mannosyl-oligosaccharide glucosidase, endoplasmic reticulum (EC 3.2.1.84), encoded by OGAPODRAFT_102982. NOTES: PAS_chr2-1_0778
- H2O + (GlcNAc)2(Man)9(Asn)1 => G10694 + D-Mannose in the endoplasmic reticulum. mannosyl-oligosaccharide 1,2-alpha-mannosidase, endoplasmic reticulum (EC 3.2.1.113), encoded by OGAPODRAFT_81702 or OGAPODRAFT_49391. NOTES: PAS_chr2-1_0753 or PAS_chr3_0891
- UDP-glucose [cytosol] + Dolichyl phosphate [cytosol] => UDP [cytosol] + Dolichyl beta-D-glucosyl phosphate [endoplasmic reticulum]. UDPglucose:dolichyl-phosphate beta-D-glucosyltransferase (EC 2.4.1.117), encoded by OGAPODRAFT_95867. NOTES: PAS_chr3_0552

Genes: OGAPODRAFT_17359, OGAPODRAFT_102982, OGAPODRAFT_81702, OGAPODRAFT_49391, OGAPODRAFT_95867

Subsystem: N-Glycan biosynthesis